Flavonoid, isoflavonoid, and polyphenol metabolism in Escherichia coli DEC8C
Subsystem of AGORA2 Escherichia coli DEC8C, a genome-scale metabolic model of Escherichia coli DEC8C, version 2.01. It holds 24 reactions and 22 genes.

1. S-Adenosyl-L-methionine:zymosterol C-methyltransferase (AMZMT)
   S-Adenosyl-L-methionine + zymosterol ⇌ S-Adenosyl-L-homocysteine + Fecosterol + H+  (cytosol)
   Genes: ECDEC8C_RS21205 or WP_000816232.1

2. S-Adenosyl-L-methionine: Cycloartenol Methyltransferase (CARTNLMT)
   S-Adenosyl-L-methionine + Cycloartenol ⇌ 24-Methylenecycloartanol + S-Adenosyl-L-homocysteine + H+  (cytosol)
   Genes: ECDEC8C_RS21205 or WP_000816232.1

3. S-Adenosyl-L-methionine:cytochrome-c-L-lysine N6-methyltransferase (CCLYSMT)
   Protein N6,N6-dimethyl-L-lysine + S-Adenosyl-L-methionine ⇌ Protein N6,N6,N6-trimethyl-L-lysine + S-Adenosyl-L-homocysteine  (cytosol)
   Genes: ECDEC8C_RS17600

4. S-Adenosyl-L-methionine:calmodulin-L-lysine N6-methyltransferase (CLYSMT)
   S-Adenosyl-L-methionine + Calmodulin L-lysine ⇌ S-Adenosyl-L-homocysteine + Calmodulin N6-methyl-L-lysine + H+  (cytosol)
   Genes: ECDEC8C_RS17600

5. S-adenosyl-L-methionine:16-methoxy-2,3-dihydro-3-hydroxytabersonine N-methyltransferase (MDHHTMT)
   16-Methoxy-2,3-dihydro-3-hydroxytabersonine + S-Adenosyl-L-methionine ⇌ S-Adenosyl-L-homocysteine + Deacetoxyvindoline + H+  (cytosol)
   Genes: ECDEC8C_RS01355 or WP_000805445.1

6. S-Adenosyl-L-methionine:5,7,4-trihydroxyflavone 4-O-methyltransferase (SMTHFMT)
   S-Adenosyl-L-methionine + Apigenin ⇌ Acacetin + S-Adenosyl-L-homocysteine + H+  (cytosol)
   Genes: WP_000098896.1 or ECDEC8C_RS13060

7. hydroxycinnamoyl-CoA:anthocyanidin 3,5-diglucoside 5-O-glucoside-6-O-hydroxycinnamoyltransferase (HCCOAHCLT)
   Caffeoyl-CoA + Pelargonidin 3,5-di-beta-D-glucoside ⇌ CoA + H+ + Pelargonidin 3-glucoside 5-caffeoylglucoside  (cytosol)
   Genes: ECDEC8C_RS26580

8. hydroxycinnamoyl-CoA:anthocyanidin 3,5-diglucoside 5-O-glucoside-6-O-hydroxycinnamoyltransferase (HCCOAHCMLT)
   Caffeoyl-CoA + Delphinidin 3,5-diglucoside ⇌ CoA + Delphinidin 3-glucoside 5-caffoyl-glucoside + H+  (cytosol)
   Genes: ECDEC8C_RS26580

9. hydroxycinnamoyl-CoA:anthocyanidin 3,5-diglucoside 5-O-glucoside-6-O-hydroxycinnamoyltransferase (HCCOAHCT)
   4-coumaroyl-CoA(4-) + Pelargonidin 3,5-di-beta-D-glucoside ⇌ Pelargonidin 3-O-beta-D-glucoside 5-O-(6-coumaroyl-beta-D-glucoside) + CoA  (cytosol)
   Genes: ECDEC8C_RS26580

10. hydroxycinnamoyl-CoA:anthocyanidin 3,5-diglucoside 5-O-glucoside-6-O-hydroxycinnamoyltransferase (HCLCOAHCT)
   4-coumaroyl-CoA(4-) + Delphinidin 3,5-diglucoside ⇌ Delphinidin 3-O-beta-D-glucoside 5-O-(6-coumaroyl-beta-D-glucoside) + CoA  (cytosol)
   Genes: ECDEC8C_RS26580

11. hydroxycinnamoyl-CoA:anthocyanidin 3,5-diglucoside 5-O-glucoside-6-O-hydroxycinnamoyltransferase (HCMLCOAHCLT)
   Caffeoyl-CoA + Cyanin ⇌ Cyanidin 3-glucoside 5-caffeoylglucoside + CoA + H+  (cytosol)
   Genes: ECDEC8C_RS26580

12. hydroxycinnamoyl-CoA:anthocyanidin 3,5-diglucoside 5-O-glucoside-6-O-hydroxycinnamoyltransferase (HCMLCOAHCT)
   4-coumaroyl-CoA(4-) + Cyanin ⇌ Cyanidin 3-O-beta-D-glucoside 5-O-(6-coumaroyl-beta-D-glucoside) + CoA  (cytosol)
   Genes: ECDEC8C_RS26580

13. Kievitone-hydrate hydro-lyase (KVTNHHL)
   Kievitone hydrate ⇌ H2O + Kievitone  (cytosol)
   Genes: ECDEC8C_RS10520

14. 4-Methylumbelliferyl-acetate acylhydrolase (MBFRLAAH)
   4-Methylumbelliferyl acetate + H2O ⇌ Acetate + H+ + Hymecromone  (cytosol)
   Genes: ECDEC8C_RS03330 or WP_000801832.1

15. Malonyl-CoA:anthranilate N-malonyltransferase (MCOAMT)
   anthranilate + Malonyl-CoA ⇌ CoA + N-Malonylanthranilate  (cytosol)
   Genes: WP_001186650.1 or ECDEC8C_RS01530

16. (R)-mandelate:NAD+ 2-oxidoreductase (MNDLTOR)
   NAD+ + (R)-Mandelate ⇌ Benzoylformate + H+ + NADH  (cytosol)
   Genes: ECDEC8C_RS24820 or WP_001289165.1 or WP_000799956.1

17. quercetin:oxygen 2,3-oxidoreductase (decyclizing) (QRCTNOR)
   O2 + Quercetin ⇌ 2-Protocatechoylphloroglucinolcarboxylate + carbon monoxide  (cytosol)
   Genes: WP_000639811.1

18. (R)-(+)-Citronellal:NAD+ Oxidoreductase (RCTRNLOR)
   H2O + NAD+ + (R)-(+)-Citronellal ⇌ Citronellate + 2 H+ + NADH  (cytosol)
   Genes: WP_001289165.1 or ECDEC8C_RS24820 or WP_000799956.1

19. (S)-(-)-Citronellal:NAD+ Oxidoreductase (SCTRNLOR)
   H2O + NAD+ + (S)-3,7-Dimethyloct-6-enal ⇌ Citronellate + 2 H+ + NADH  (cytosol)
   Genes: WP_001289165.1 or ECDEC8C_RS24820 or WP_000799956.1

20. UDPglucose:trans-cinnamate beta-D-glucosyltransferase (TCNMTGT)
   trans-Cinnamate + UDPglucose ⇌ trans-Cinnamoyl beta-D-glucoside + UDP  (cytosol)
   Genes: WP_001064013.1

21. thiomorpholine-3-carboxylate:NADP+ 5,6-oxidoreductase (TMCOR)
   NADP+ + Thiomorpholine 3-carboxylate ⇌ 3,4-Dehydrothiomorpholine-3-carboxylate + H+ + NADPH  (cytosol)
   Genes: ECDEC8C_RS06330 or WP_001028095.1

22. thiomorpholine-3-carboxylate:NAD+ 5,6-oxidoreductase (TMRPNCOR)
   NAD+ + Thiomorpholine 3-carboxylate ⇌ 3,4-Dehydrothiomorpholine-3-carboxylate + H+ + NADH  (cytosol)
   Genes: WP_001028095.1 or ECDEC8C_RS06330

23. violaxanthin-neoxanthin isomerase (epoxide-opening) (VXNTHNNI)
   Violaxanthin ⇌ Neoxanthin  (cytosol)
   Genes: ECDEC8C_RS05010 or ECDEC8C_RS00615

24. violaxanthin-neoxanthin isomerase (epoxide-opening) (VXTHNNXI)
   9-cis-Neoxanthin ⇌ 9-cis-Violaxanthin  (cytosol)
   Genes: ECDEC8C_RS05010 or ECDEC8C_RS00615

Genes: ECDEC8C_RS21205, WP_000816232.1, ECDEC8C_RS17600, ECDEC8C_RS26580, ECDEC8C_RS10520, ECDEC8C_RS03330, WP_000801832.1, WP_001186650.1, ECDEC8C_RS01530, ECDEC8C_RS01355, WP_000805445.1, ECDEC8C_RS24820, WP_001289165.1, WP_000799956.1, WP_000639811.1, WP_000098896.1, ECDEC8C_RS13060, WP_001064013.1, ECDEC8C_RS06330, WP_001028095.1, ECDEC8C_RS05010, ECDEC8C_RS00615